One subsystem of 1056_or_mb1_mdr_rdr_dp_mb2_lib_bz_fix (JorgeAEP/JorgeEspejel_MasterThesis), a genome-scale metabolic model of an organism or community that the file does not name: 8 reactions and 2 genes.
The model file names no subsystems; reactions are grouped by the subsystem or pathway that their identifiers have in BiGG, VMH, KEGG or MetaCyc, so a group may be only a fragment of its pathway.

1. NADH hydratase
   H2O + Nicotinamide adenine dinucleotide - reduced -> (R)-NADHX  (cytosol)
   Genes: LGNGDG_01999 (can also be spontaneous)

2. NADHX epimerase
   Adenosine 5'-(3-{5-[(2S)-5-carbamoyl-2-hydroxy-3,4-dihydropyridin-1-yl]-5-deoxy-?-D-ribofuranosyl} dihydrogen diphosphate) <-> (R)-NADHX  (cytosol)
   Genes: LGNGDG_04825

3. NADH hydratase
   H2O + Nicotinamide adenine dinucleotide - reduced -> Adenosine 5'-(3-{5-[(2S)-5-carbamoyl-2-hydroxy-3,4-dihydropyridin-1-yl]-5-deoxy-?-D-ribofuranosyl} dihydrogen diphosphate)  (cytosol)
   Genes: LGNGDG_01999 (can also be spontaneous)

4. NADHX dehydratase
   ADP + Adenosine 5'-(3-{5-[(2S)-5-carbamoyl-2-hydroxy-3,4-dihydropyridin-1-yl]-5-deoxy-?-D-ribofuranosyl} dihydrogen diphosphate) -> AMP + H+ + Nicotinamide adenine dinucleotide - reduced + Phosphate  (cytosol)
   Genes: LGNGDG_04825

5. NADPH hydratase
   H2O + Nicotinamide adenine dinucleotide phosphate - reduced -> (R)-NADPHX  (cytosol)
   Genes: LGNGDG_01999 (can also be spontaneous)

6. NADPHX epimerase
   (R)-NADPHX <-> (S)-NADPHX  (cytosol)
   Genes: LGNGDG_04825

7. NADPHX dehydratase
   ADP + (S)-NADPHX -> AMP + H+ + Nicotinamide adenine dinucleotide phosphate - reduced + Phosphate  (cytosol)
   Genes: LGNGDG_04825

8. NADPH hydratase
   H2O + Nicotinamide adenine dinucleotide phosphate - reduced -> (S)-NADPHX  (cytosol)
   Genes: LGNGDG_01999 (can also be spontaneous)

Genes: LGNGDG_01999, LGNGDG_04825

Subsystem: Metabolite Repair